phosphopantothenate biosynthesis I in an organism or community that the file does not name
Subsystem of LPlantarum (Anna-cell/mimeco), a genome-scale metabolic model of an organism or community that the file does not name. It holds 3 reactions and 1 gene.

reaction | equation | compartment | EC | gene rule | PMID
rxn02128_c0: ATP:pantothenate 4'-phosphotransferase | ATP + Pantetheine => H+ + ADP + Phosphopantetheine | cytosol | 2.7.1.33 | WP_003641152.1 | -
rxn03047_c0: ATP:pantothenate 4'-phosphotransferase | ATP + N-Pantothenoylcysteine => H+ + ADP + (R)-4'-Phosphopantothenoyl-L-cysteine | cytosol | 2.7.1.33 | WP_003641152.1 | -
rxn12510_c0: ATP:pantothenate 4'-phosphotransferase | ATP + PAN => H+ + ADP + 4-phosphopantothenate | cytosol | 2.7.1.33 | WP_003641152.1 | -